One subsystem of Bl_obeum_A2162 (cumbof/muODE), a genome-scale metabolic model of an organism or community that the file does not name: 11 reactions and 2 genes.

- D-Ribulose5-phosphate ⇌ D-Xylulose5-phosphate in the cytosol. D-Ribulose-5-phosphate 3-epimerase (EC 5.1.3.1), encoded by NZ_DS483518_1_166. KEGG R01529; MetaNetX MNXR104083.
- D-fructose-6-phosphate + Glyceraldehyde3-phosphate ⇌ D-Xylulose5-phosphate + D-Erythrose4-phosphate in the cytosol. D-Fructose 6-phosphate:D-glyceraldehyde-3-phosphate glycolaldehyde transferase (EC 2.2.1.1), encoded by NZ_DS483518_1_247. KEGG R01067; MetaNetX MNXR106812.
- Glyceraldehyde3-phosphate + Sedoheptulose7-phosphate ⇌ ribose-5-phosphate + D-Xylulose5-phosphate in the cytosol. Sedoheptulose-7-phosphate:D-glyceraldehyde-3-phosphate glycolaldehyde transferase (EC 2.2.1.1), encoded by NZ_DS483518_1_247. MetaNetX MNXR107105.
- ribose-5-phosphate + Aminofructose 6-phosphate ⇌ Sedoheptulose7-phosphate + Iminoerythrose 4-phosphate in the cytosol. sedoheptulose-7-phosphate:D-glyceraldehyde-3-phosphate glycolaldehydetransferase (EC 2.2.1.1), encoded by NZ_DS483518_1_247. MetaNetX MNXR110376.
- TPP + Sedoheptulose7-phosphate ⇌ ribose-5-phosphate + 2-(1,2-Dihydroxyethyl)-TPP in the cytosol. D-Sedoheptulose-7-phosphate:thiamin diphosphate glycolaldehydetransferase (EC 2.2.1.1), encoded by NZ_DS483518_1_247. MetaNetX MNXR110600.
- TPP + D-Xylulose5-phosphate ⇌ Glyceraldehyde3-phosphate + 2-(1,2-Dihydroxyethyl)-TPP in the cytosol. D-xylulose-5-phosphate:thiamin diphosphate glycolaldehydetransferase (EC 2.2.1.1), encoded by NZ_DS483518_1_247. KEGG R06861; MetaNetX MNXR110598.
- Glyceraldehyde3-phosphate + Sedoheptulose7-phosphate ⇌ D-Xylulose5-phosphate + alpha-D-Ribose 5-phosphate in the cytosol. Sedoheptulose-7-phosphate:D-glyceraldehyde-3-phosphate glycolaldehyde transferase (EC 2.2.1.1), encoded by NZ_DS483518_1_247.
- Glyceraldehyde3-phosphate + 6-O-phosphonato-beta-D-fructofuranose ⇌ D-Xylulose5-phosphate + D-Erythrose4-phosphate in the cytosol. beta-D-Fructose 6-phosphate:D-glyceraldehyde-3-phosphate glycolaldehyde transferase (EC 2.2.1.1), encoded by NZ_DS483518_1_247.
- Aminofructose 6-phosphate + alpha-D-Ribose 5-phosphate ⇌ Sedoheptulose7-phosphate + Iminoerythrose 4-phosphate in the cytosol. sedoheptulose-7-phosphate:D-glyceraldehyde-3-phosphate glycolaldehydetransferase (EC 2.2.1.1), encoded by NZ_DS483518_1_247.
- TPP + Sedoheptulose7-phosphate ⇌ 2-(1,2-Dihydroxyethyl)-TPP + alpha-D-Ribose 5-phosphate in the cytosol. D-Sedoheptulose-7-phosphate:thiamin diphosphate glycolaldehydetransferase (EC 2.2.1.1), encoded by NZ_DS483518_1_247.
- L-ribulose-5-phosphate ⇌ L-Xylulose 5-phosphate in the cytosol. Ribulose Phosphate 3 Epimerase (EC 5.1.3.1), encoded by NZ_DS483518_1_166.

Subsystem: pentose phosphate pathway (partial)